One subsystem of filtered-Reactions.tbl (DriesClose/Validation-PaRMMoSaHN), a genome-scale metabolic model of an organism or community that the file does not name: 25 reactions and 5 genes.

1. Succinyl-CoA:acetyl-CoA C-acyltransferase, EC 2.3.1.9, 2.3.1.16
   CoA + 3-Oxoadipyl-CoA → Acetyl-CoA + Succinyl-CoA  (cytosol)
   Genes: EABAIN_08110 or EABAIN_09725

2. acetyl-CoA:propanoyl-CoA 2-C-acetyltransferase, EC 2.3.1.9, 2.3.1.16
   Acetyl-CoA + Propionyl-CoA ⇌ CoA + 2-Methylacetoacetyl-CoA  (cytosol)
   Genes: EABAIN_08110 or EABAIN_09725

3. butanoyl-CoA:acetyl-CoA C-butanoyltransferase, EC 2.3.1.9, 2.3.1.16
   Acetyl-CoA + Butyryl-CoA ⇌ CoA + 3-Oxohexanoyl-CoA  (cytosol)
   Genes: EABAIN_08110 or EABAIN_09725

4. Octanoyl-CoA:acetyl-CoA C-acyltransferase, EC 2.3.1.9, 2.3.1.16
   Acetyl-CoA + Octanoyl-CoA ⇌ CoA + 3-Oxodecanoyl-CoA  (cytosol)
   Genes: EABAIN_08110 or EABAIN_09725

5. myristoyl-CoA:acetylCoA C-myristoyltransferase, EC 2.3.1.9, 2.3.1.16
   Acetyl-CoA + Myristoyl-CoA ⇌ CoA + 3-Oxopalmitoyl-CoA  (cytosol)
   Genes: EABAIN_08110 or EABAIN_09725

6. Decanoyl-CoA:acetyl-CoA C-acyltransferase, EC 2.3.1.9, 2.3.1.16
   Acetyl-CoA + Decanoyl-CoA ⇌ CoA + 3-Oxododecanoyl-CoA  (cytosol)
   Genes: EABAIN_08110 or EABAIN_09725

7. Hexanoyl-CoA:acetyl-CoA C-acyltransferase, EC 2.3.1.9, 2.3.1.16
   Acetyl-CoA + Hexanoyl-CoA ⇌ CoA + 3-Oxooctanoyl-CoA  (cytosol)
   Genes: EABAIN_08110 or EABAIN_09725

8. rxn03796, EC 2.3.1.9, 2.3.1.16
   CoA + Benzoyl acetyl-CoA ⇌ H+ + Acetyl-CoA + Benzoyl-CoA  (cytosol)
   Genes: EABAIN_08110 or EABAIN_09725

9. Acyl-CoA:acetyl-CoA C-acyltransferase, EC 2.3.1.9, 2.3.1.16
   Acetyl-CoA + Acyl-CoA ⇌ CoA + 3-Oxoacyl-CoA  (cytosol)
   Genes: EABAIN_08110 or EABAIN_09725

10. Lauroyl-CoA:acetyl-CoA C-acyltransferase, EC 2.3.1.9, 2.3.1.16
   Acetyl-CoA + Lauroyl-CoA ⇌ CoA + 3-Oxotetradecanoyl-CoA  (cytosol)
   Genes: EABAIN_08110 or EABAIN_09725

11. rxn07681, EC 2.3.1.9, 2.3.1.16
   Acetyl-CoA + OPC6-CoA ⇌ CoA + 3-Oxo-OPC8-CoA  (cytosol)
   Genes: EABAIN_08110 or EABAIN_09725

12. rxn07685, EC 2.3.1.9, 2.3.1.16
   Acetyl-CoA + OPC4-CoA ⇌ CoA + 3-Oxo-OPC6-CoA  (cytosol)
   Genes: EABAIN_08110 or EABAIN_09725

13. rxn07689, EC 2.3.1.9, 2.3.1.16
   Acetyl-CoA + (+)-7-Isojasmonic acid CoA ⇌ CoA + 3-Oxo-OPC4-CoA  (cytosol)
   Genes: EABAIN_08110 or EABAIN_09725

14. rxn07727, EC 2.3.1.9, 2.3.1.16
   Acetyl-CoA + (4Z,7Z,10Z,13Z,16Z,19Z)-Docosahexaenoyl-CoA ⇌ CoA + (6Z,9Z,12Z,15Z,18Z,21Z)-3-Oxotetracosahexa-6,9,12,15,18,21-enoyl-CoA  (cytosol)
   Genes: EABAIN_08110 or EABAIN_09725

15. rxn07743, EC 2.3.1.9, 2.3.1.16
   Acetyl-CoA + (4Z,7Z,10Z,13Z,16Z)-Docosapentaenoyl-CoA ⇌ CoA + (6Z,9Z,12Z,15Z,18Z)-3-Oxotetracosapenta-6,9,12,15,18-enoyl-CoA  (cytosol)
   Genes: EABAIN_08110 or EABAIN_09725

16. 7-methyl-3-oxo-6-octenoyl-CoA:acetyl-CoA C-acyltransferase, EC 2.3.1.9, 2.3.1.16
   CoA + 7-Methyl-3-oxo-6-octenoyl-CoA ⇌ Acetyl-CoA + 5-Methylhex-4-enoyl-CoA  (cytosol)
   Genes: EABAIN_08110 or EABAIN_09725

17. 3-methylcrotonyl-CoA:acetyl-CoA C-acyltransferase, EC 2.3.1.9, 2.3.1.16
   CoA + 5-Methyl-3-oxo-4-hexenoyl-CoA ⇌ H+ + Acetyl-CoA + Dimethylacryloyl-CoA  (cytosol)
   Genes: EABAIN_08110 or EABAIN_09725

18. L-Leucine:2-oxoglutarate aminotransferase, EC 2.6.1.42
   2-Oxoglutarate + L-Leucine ⇌ L-Glutamate + 4MOP  (cytosol)
   Genes: EABAIN_06920

19. L-Valine:2-oxoglutarate aminotransferase, EC 2.6.1.42
   2-Oxoglutarate + L-Valine ⇌ L-Glutamate + 3-Methyl-2-oxobutanoate  (cytosol)
   Genes: EABAIN_06920

20. L-Isoleucine:2-oxoglutarate aminotransferase, EC 2.6.1.42
   2-Oxoglutarate + L-Isoleucine ⇌ L-Glutamate + 3MOP  (cytosol)
   Genes: EABAIN_06920

21. (S)-3-methyl-2-oxopentanoate:NAD+ 2-oxidoreductase (CoA-methylbutanoylating), EC 1.2.1.25
   NAD + CoA + 3MOP → CO2 + NADH + 2-Methylbutyryl-CoA  (cytosol)
   Genes: EABAIN_00235 and EABAIN_00240

22. 3-methyl-2-oxobutanoate:NAD+ oxidoreductase (CoA-mehtylpropanoylating), EC 1.2.1.25
   NAD + CoA + 3-Methyl-2-oxobutanoate → CO2 + NADH + Isobutyryl-CoA  (cytosol)
   Genes: EABAIN_00235 and EABAIN_00240

23. 4-methyl-2-oxopentanoate:NAD+ oxidoreductase (CoA-mehtylpropanoylating), EC 1.2.1.25
   NAD + CoA + 4MOP → CO2 + NADH + Isovaleryl-CoA  (cytosol)
   Genes: EABAIN_00235 and EABAIN_00240

24. acetyl-CoA C-acyltransferase, putative / 3-ketoacyl-CoA thiolase, putative, EC 2.3.1.9, 2.3.1.16
   CoA + 3alpha,7alpha-Dihydroxy-5beta-24-oxocholestanoyl-CoA → Propionyl-CoA + Chenodeoxyglycocholoyl-CoA  (cytosol)
   Genes: EABAIN_08110 or EABAIN_09725

25. 3-ketoacyl-CoA thiolase, EC 2.3.1.9, 2.3.1.16
   CoA + 3-Oxostearoyl-CoA → H+ + Acetyl-CoA + Palmitoyl-CoA  (cytosol)
   Genes: EABAIN_08110 or EABAIN_09725

Subsystem: L-isoleucine degradation I